The Consensus Genome-Scale Metabolic Model of Yeast (hongzhonglu/digital_cell_course): Pentose and glucuronate interconversions
Organism: Saccharomyces cerevisiae S288C
3 reactions.

1. L-arabinitol:NAD+ 4-oxidoreductase (L-xylulose-forming) (r_4489), EC 1.1.1.12
   L-arabinitol + NAD → H+ + NADH + L-xylulose  (cytoplasm)
   Note: added after the Biolog update (PR #149); rhea:16381;D-arabinose_C Source | MetaNetX ID curated (PR #220)

2. Xylitol:NADP+ 4-oxidoreductase (L-xylulose-forming) (r_4490), EC 1.1.1.10
   H+ + NADPH + L-xylulose ⇌ NADP(+) + xylitol  (cytoplasm)
   Note: added after the Biolog update (PR #149); rhea:17025;D-arabinose_C Source

3. D-arabinitol:NAT 4-oxidoreductase (r_4492), EC 1.1.1.11
   NAD + D-arabinitol → D-xylulose + H+ + NADH  (cytoplasm)
   Note: added after the Biolog update (PR #149); rhea:17921;D-arabinose_C Source